KBase model GCF_000196435.1: genome-scale metabolic model of Bartonella tribocorum CIP 105476

The model has 860 reactions, 839 metabolites and 442 genes. Metabolites by compartment: cytosol 768, extracellular space 71.
The model file names no subsystems; reactions are grouped by the subsystem or pathway that their identifiers have in BiGG, VMH, KEGG or MetaCyc, so a group may be only a fragment of its pathway.

Subsystems (reactions, genes):
- Reactions with no subsystem: 182, 153
- Glycerophospholipid metabolism: 91, 11
- Exchange and demand reactions: 72, 0
- Transport: 44, 25
- Fatty acid biosynthesis: 29, 10
- Purine metabolism: 27, 21
- Pyrimidine metabolism: 26, 25
- Porphyrin and chlorophyll metabolism: 22, 5
- Transport, Inner Membrane: 21, 18
- Lipopolysaccharide biosynthesis: 18, 8
- Glycolysis / Gluconeogenesis: 17, 20
- Glycine, serine and threonine metabolism: 16, 15
- Phenylalanine, tyrosine and tryptophan biosynthesis: 15, 8
- Arginine and proline metabolism: 14, 8
- Ubiquinone and other terpenoid-quinone biosynthesis: 14, 6
- Terpenoid backbone biosynthesis: 12, 4
- Citrate cycle (TCA cycle): 11, 9
- Pantothenate and CoA biosynthesis: 11, 8
- Alanine, aspartate and glutamate metabolism: 10, 8
- Lipopolysaccharide Biosynthesis / Recycling: 10, 0
- Riboflavin metabolism: 9, 5
- Folate biosynthesis: 9, 3
- Pentose phosphate pathway: 9, 9
- Nicotinate and nicotinamide metabolism: 9, 5
- Vitamin B6 metabolism: 8, 6
- Lysine biosynthesis: 8, 5
- Peptidoglycan biosynthesis: 7, 3
- Thiamine metabolism: 7, 6
- One carbon pool by folate: 7, 5
- Valine, leucine and isoleucine biosynthesis: 6, 3
- Streptomycin biosynthesis: 6, 2
- Oxidative Phosphorylation: 5, 12
- Histidine metabolism: 5, 2
- Pyruvate metabolism: 5, 5
- Amino sugar and nucleotide sugar metabolism: 5, 5
- Glutathione metabolism: 4, 6
- Valine, leucine and isoleucine degradation: 4, 2
- Inorganic Ion Transport and Metabolism: 4, 7
- Cysteine and methionine metabolism: 4, 2
- Glyoxylate and dicarboxylate metabolism: 4, 3
- Carotenoid biosynthesis: 3, 1
- Cofactor and Prosthetic Group Biosynthesis: 3, 4
- Propanoate metabolism: 3, 1
- D-Glutamine and D-glutamate metabolism: 3, 3
- Naphthalene degradation: 3, 1
- beta-Alanine metabolism: 3, 2
- glycerol-3-phosphate to cytochrome bo oxidase electron transfer: 2, 1
- Inositol phosphate metabolism: 2, 1
- Methane metabolism: 2, 2
- Carbon fixation in photosynthetic organisms: 2, 2
- superpathway of chorismate metabolism: 2, 1
- Citric Acid Cycle: 2, 4
- D-Alanine metabolism: 2, 1
- Phenylalanine metabolism: 2, 1
- Transport, extracellular: 2, 1
- Glycerolipid metabolism: 2, 2
- Lipid A-core biosynthesis (E. coli K-12): 2, 0
- superpathway of (Kdo)2-lipid A biosynthesis: 1, 1
- (aminomethyl)phosphonate degradation: 1, 1
- Polycyclic aromatic hydrocarbon degradation: 1, 1
- Transport, Vacuolar: 1, 0
- Purine and Pyrimidine Biosynthesis: 1, 1
- superpathway of phospholipid biosynthesis I (bacteria): 1, 2
- Peptidoglycan Metabolism: 1, 1
- Pentose and glucuronate interconversions: 1, 1
- superoxide radicals degradation: 1, 2
- Lysine degradation: 1, 0
- Nitrogen metabolism: 1, 1
- Dioxin degradation: 1, 1
- Oxidoreduction of electron transfer metabolites: 1, 14
- ATP biosynthesis: 1, 6
- aerobic respiration I (cytochrome c): 1, 4
- Carbon fixation pathways in prokaryotes: 1, 4
- superpathway of cytosolic glycolysis (plants), pyruvate dehydrogenase and TCA cycle: 1, 3
- Channel-type facilitator: 1, 2
- Nucleotide Metabolism: 1, 1
- superpathway of histidine, purine, and pyrimidine biosynthesis: 1, 1
- Transport, Outer Membrane Porin: 1, 1
- pentose phosphate pathway (oxidative branch) I: 1, 1
- Fructose and mannose metabolism: 1, 0
- long-chain fatty acid activation: 1, 0
- Lipids: 1, 0
- Threonine and Lysine Metabolism: 1, 0
- L-lysine biosynthesis I: 1, 0
- Valine, leucine, and isoleucine metabolism: 1, 0
- Teichoic acid biosynthesis: 1, 0
- L-isoleucine degradation I: 1, 0
- Fatty acid synthesis: 1, 0
- L-leucine degradation I: 1, 0
- Sulfur metabolism: 1, 0

Biomass reaction GramNegativeBiomass auto biomass: 35.5403 H2O + 40.1102 ATP + 0.00309647 NAD + 0.00309647 NADP + 0.00309647 CoA + 0.00309647 FAD + 0.00309647 Pyridoxal phosphate + 0.00309647 S-Adenosyl-L-methionine + 0.219088 L-Glutamate + 0.00309647 Heme + 0.00309647 Mn2+ + 0.50987 Glycine + 0.00309647 Zn2+ + 0.427934 L-Alanine + 0.135407 GTP + 0.285438 L-Lysine + 0.200831 L-Aspartate + 0.00309647 GSH + 0.00309647 Sulfate + 0.246697 L-Arginine + 0.0841036 CTP + 0.219088 L-Glutamine + 0.179456 L-Serine + 0.00309647 TPP + 0.00309647 Cu2+ + 0.127801 L-Methionine + 0.0908319 UTP + 0.00309647 Ca2+ + 0.0472019 L-Tryptophan + 0.154519 L-Phenylalanine + 0.120677 L-Tyrosine + 0.0761465 L-Cysteine + 0.00309647 Tetrahydrofolate + 0.00309647 Cl- + 0.375389 L-Leucine + 0.0196116 dATP + 0.00309647 Putrescine + 0.0792636 L-Histidine + 0.184355 L-Proline + 0.200831 L-Asparagine + 0.00309647 Co2+ + 0.352233 L-Valine + 0.211073 L-Threonine + 0.00309647 Calomide + 0.00309647 10-Formyltetrahydrofolate + 0.00309647 K+ + 0.00309647 Riboflavin + 0.0124335 dGTP + 0.00309647 Mg + 0.00309647 Spermidine + 0.241799 L-Isoleucine + 0.00309647 5-Methyltetrahydrofolate + 0.0124335 dCTP + 0.0196116 TTP + 0.00309647 Siroheme + 0.0250106 Bactoprenyl diphosphate + 0.00309647 Fe2+ + 0.00309647 fe3 + 0.00309647 ACP + 0.00309647 2-Demethylmenaquinone 8 + 0.0250106 core oligosaccharide lipid A + 0.00309647 Menaquinone 8 + 0.010648 phosphatidylethanolamine dioctadecanoyl + 0.010648 Phosphatidylglycerol dioctadecanoyl + 0.00309647 Ubiquinone-8 + 0.0250106 Peptidoglycan polymer (n subunits) + 0.010648 Diisoheptadecanoylphosphatidylethanolamine + 0.010648 Dianteisoheptadecanoylphosphatidylethanolamine + 0.010648 Diisoheptadecanoylphosphatidylglycerol + 0.010648 Dianteisoheptadecanoylphosphatidylglycerol + 0.010648 Stearoylcardiolipin (B. subtilis) + 0.010648 Isoheptadecanoylcardiolipin (B. subtilis) + 0.010648 Anteisoheptadecanoylcardiolipin (B. subtilis) + Protein biosynthesis + DNA replication + RNA transcription => 40 ADP + 39.9969 Phosphate + 0.484608 PPi + 40 H+ + 0.00309647 Dimethylbenzimidazole + 0.00309647 Cobinamide + Biomass + 0.00309647 apo-ACP + 0.0250106 Peptidoglycan polymer (n-1 subunits)